Cardiolipin Biosynthesis CL(20:5(5Z,8Z,11Z,14Z,17Z)/18:2(9Z,12Z)/22:6(4Z,7Z,10Z,13Z,16Z,19Z)/20:2(11Z,14Z)) (SMP0704937)

Organism: Rattus norvegicus
Category: Metabolite Pathway / Metabolic

Summary:
Cardiolipin (CL) is an important component of the inner mitochondrial membrane where it constitutes about 20% of the total lipid composition. It is essential for the optimal function of numerous enzymes that are involved in mitochondrial energy metabolism (Wikipedia). Cardiolipin biosynthesis occurs mainly in the mitochondria, but there also exists an alternative synthesis route for CDP-diacylglycerol that takes place in the endoplasmic reticulum. This second route may supplement this pathway. All membrane-localized enzymes are coloured dark green in the image. First, dihydroxyacetone phosphate (or glycerone phosphate) from glycolysis is used by the cytosolic enzyme glycerol-3-phosphate dehydrogenase [NAD(+)] to synthesize sn-glycerol 3-phosphate. Second, the mitochondrial outer membrane enzyme glycerol-3-phosphate acyltransferase esterifies an acyl-group to the sn-1 position of sn-glycerol 3-phosphate to form 1-acyl-sn-glycerol 3-phosphate (lysophosphatidic acid or LPA). Third, the enzyme 1-acyl-sn-glycerol-3-phosphate acyltransferase converts LPA into phosphatidic acid (PA or 1,2-diacyl-sn-glycerol 3-phosphate) by esterifying an acyl-group to the sn-2 position of the glycerol backbone. PA is then transferred to the inner mitochondrial membrane to continue cardiolipin synthesis. Fourth, magnesium-dependent phosphatidate cytidylyltransferase catalyzes the conversion of PA into CDP-diacylglycerol. Fifth, CDP-diacylglycerol--glycerol-3-phosphate 3-phosphatidyltransferase synthesizes phosphatidylglycerophosphate (PGP). Sixth, phosphatidylglycerophosphatase and protein-tyrosine phosphatase dephosphorylates PGP to form phosphatidylglycerol (PG). Last, cardiolipin synthase catalyzes the synthesis of cardiolipin by transferring a phosphatidyl group from a second CDP-diacylglycerol to PG. It requires a divalent metal cation cofactor.

References:
PMID 15057822, PMID 22673903, PMID 15489334, PMID 15632090